Alanine and Aspartate Metabolism in Corynebacterium casei LMG S 19264
Subsystem of EMBL GEMs Corynebacterium casei LMG S 19264, a genome-scale metabolic model of Corynebacterium casei LMG S 19264. It holds 8 reactions and 10 genes.
The model file names no subsystems; reactions are grouped by the subsystem or pathway that their identifiers have in BiGG, VMH, KEGG or MetaCyc, so a group may be only a fragment of its pathway.

- L-Alanine <-> D-Alanine in the cytosol. Alanine racemase (EC 5.1.1.1), encoded by WP_025387098.1.
- D-Alanine + FAD + H2O -> FADH2 + Ammonium + Pyruvate in the cytosol. D-Amino acid dehydrogenase (EC 1.4.99.1), encoded by WP_025387161.1.
- 2-Oxoglutarate + L-Alanine <-> L-Glutamate + Pyruvate in the cytosol. L-alanine transaminase (EC 2.6.1.2), encoded by WP_006822886.1.
- 2-Oxoglutarate + L-Aspartate <-> L-Glutamate + Oxaloacetate in the cytosol. Aspartate transaminase (EC 2.6.1.1), encoded by WP_006821852.1 or WP_006822886.1 or WP_025387205.1 or WP_025388219.1.
- L-Asparagine + H2O -> L-Aspartate + Ammonium in the cytosol. L-asparaginase (EC 3.5.1.38), encoded by WP_006821622.1.
- L-Aspartate + ATP + L-Glutamine + H2O -> AMP + L-Asparagine + L-Glutamate + H+ + Diphosphate in the cytosol. Asparagine synthase (glutamine-hydrolysing) (EC 6.3.5.4), encoded by WP_025387387.1.
- L-Aspartate + H2O + O2 -> Hydrogen peroxide + Ammonium + Oxaloacetate in the cytosol. L-aspartate oxidase (EC 1.4.3.2), encoded by WP_006822505.1.
- L-Aspartate -> Fumarate + Ammonium in the cytosol. L-aspartase (EC 4.3.1.1), encoded by WP_006823695.1.

Genes: WP_025387098.1, WP_006822886.1, WP_006821622.1, WP_025387387.1, WP_006822505.1, WP_006823695.1, WP_006821852.1, WP_025387205.1, WP_025388219.1, WP_025387161.1